Pyrimidine synthesis in Streptococcus agalactiae GB00535
Subsystem of AGORA2 Streptococcus agalactiae GB00535, a genome-scale metabolic model of Streptococcus agalactiae GB00535, version 2.01. It holds 22 reactions and 20 genes.

reaction | equation | compartment | EC | gene rule | PMID
CBPS: Carbamoyl-Phosphate Synthase (Glutamine-Hydrolysing) | 2 ATP + L-glutamine + H2O + Bicarbonate → 2 ADP + Carbamoyl phosphate + L-glutamate + 2 H+ + phosphate | cytosol | 6.3.5.5 | 1154916.3.1716_1.peg or 1154916.3.1717_4.peg or 1154916.3.1949_4.peg or 1154916.3.1950_1.peg | -
ASPCT: aspartate carbamoyltransferase | L-aspartate + Carbamoyl phosphate → N-Carbamoyl-L-aspartate + H+ + phosphate | cytosol | 2.1.3.2 | 1154916.3.1948_5.peg | -
DHORTS: Dihydroorotase | (S)-dihydroorotate + H2O ⇌ N-Carbamoyl-L-aspartate + H+ | cytosol | 3.5.2.3 | 1154916.3.1539_6.peg or 1154916.3.1947_6.peg | -
CTPS2: CTP Synthase (Glutamine) | ATP + L-glutamine + H2O + UTP → ADP + CTP + L-glutamate + 2 H+ + phosphate | cytosol | 6.3.4.2 | 1154916.3.444_19.peg | -
DHORDfum: Fumarate dependent DHORD | (S)-dihydroorotate + Fumarate → Orotate + Succinate | cytosol | 1.3.98.1 | 1154916.3.704_9.peg | -
OROTPT: Orotidine-5-phosphate pyrophosphate phosphoribosyltransferase | Orotate + 5-Phospho-alpha-D-ribose 1-diphosphate → Orotidine 5-phosphate + Diphosphate | cytosol | 2.4.2.10 | 1154916.3.1946_13.peg | -
OMPDC: Orotidine-5-Phosphate Decarboxylase | H+ + Orotidine 5-phosphate → CO2 + UMP | cytosol | 4.1.1.23 | 1154916.3.1945_14.peg | -
URIK1: Uridine Kinase (ATP:Uridine) | ATP + Uridine → ADP + H+ + UMP | cytosol | 2.7.1.213, 2.7.1.48 | SAG0325_RS116145 or udk | -
URIK10: cytidine kinase (dCTP:Cytidine) | Cytidine + dCTP → CMP + dCDP + H+ | cytosol | 2.7.1.48 | SAG0325_RS116145 | -
URIK11: cytidine kinase (dUTP:Cytidine) | Cytidine + dUTP → CMP + dUDP + H+ | cytosol | 2.7.1.48 | SAG0325_RS116145 | -
URIK12: cytidine kinase (dATP:Cytidine) | Cytidine + dATP → CMP + dADP + H+ | cytosol | 2.7.1.48 | SAG0325_RS116145 | -
URIK13: cytidine kinase (dGTP:Cytidine) | Cytidine + dGTP → CMP + dGDP + H+ | cytosol | 2.7.1.48 | SAG0325_RS116145 | -
URIK14: cytidine kinase (dTTP:Cytidine) | Cytidine + dTTP → CMP + dTDP + H+ | cytosol | 2.7.1.48 | SAG0325_RS116145 | -
URIK2: uridine kinase (GTP:Uridine) | GTP + Uridine → GDP + H+ + UMP | cytosol | 2.7.1.48 | SAG0325_RS116145 or udk | -
URIK3: uridine kinase (ITP:Uridine) | ITP(3-) + Uridine → H+ + IDP(3-) + UMP | cytosol | 2.7.1.48 | SAG0325_RS116145 or udk | -
URIK4: uridine kinase (UTP:Uridine) | Uridine + UTP → H+ + UDP + UMP | cytosol | 2.7.1.48 | SAG0325_RS116145 | -
URIK5: uridine kinase (dCTP:Uridine) | dCTP + Uridine → dCDP + H+ + UMP | cytosol | 2.7.1.48 | SAG0325_RS116145 | -
URIK6: uridine kinase (dUTP:Uridine) | dUTP + Uridine → dUDP + H+ + UMP | cytosol | 2.7.1.48 | SAG0325_RS116145 | -
URIK7: uridine kinase (dATP:Uridine) | dATP + Uridine → dADP + H+ + UMP | cytosol | 2.7.1.48 | SAG0325_RS116145 | -
URIK8: uridine kinase (dGTP:Uridine) | dGTP + Uridine → dGDP + H+ + UMP | cytosol | 2.7.1.48 | SAG0325_RS116145 | -
URIK9: uridine kinase (dTTP:Uridine) | dTTP + Uridine → dTDP + H+ + UMP | cytosol | 2.7.1.48 | SAG0325_RS116145 | -
YUMPS: yUMP synthetase | alpha-D-Ribose 5-phosphate + uracil ⇌ H2O + Pseudouridine 5-phosphate | cytosol | 4.2.1.70 | (SAG0325_RS118335 and SAG0325_RS110830) or ((SAG0325_RS116260 or SAG0325_RS119340) and (WP_001222207.1 or SAG0325_RS112615) and unknown genes and SAG0325_RS112165) | -